Alanine, aspartate and glutamate metabolism in an organism or community that the file does not name
Subsystem of Generated from the BioCyc Pathway/Genome Database Ruegeria pomeroyi DSS-3 (C-CoMP-STC/rpom-fba), a genome-scale metabolic model of an organism or community that the file does not name. It holds 9 reactions and 22 genes.
The model file names no subsystems; reactions are grouped by the subsystem or pathway that their identifiers have in BiGG, VMH, KEGG or MetaCyc, so a group may be only a fragment of its pathway.

reaction | equation | compartment | EC | gene rule | PMID
ASPARAGHYD-RXN | L-asparagine + H2O → L-aspartate + ammonium | CCO-CYTOSOL | 3.5.1.1, 3.5.1.38 | SPO_RS16965 | -
ASPAMINOTRANS-RXN | L-aspartate + 2-oxoglutarate ⇌ oxaloacetate + L-glutamate | CCO-CYTOSOL | 2.6.1.1 | SPO_RS18880 | -
L-GLN-FRUCT-6-P-AMINOTRANS-RXN | beta-D-fructofuranose 6-phosphate + L-glutamine ⇌ D-glucosamine 6-phosphate + L-glutamate | CCO-CYTOSOL | 2.6.1.16 | glmS | -
GLUTAMINESYN-RXN | ammonium + L-glutamate + ATP → H+ + L-glutamine + ADP + phosphate | CCO-CYTOSOL | 6.3.1.2 | glnT or glnA | -
GLUTAMIN-RXN | L-glutamine + H2O → L-glutamate + ammonia + H+ | CCO-CYTOSOL | 3.5.1.2, 3.5.1.38 | gatB or gatA or gatC or SPO_RS10895 or SPO_RS04655 or hisF or hisH or SPO_RS06690 or carB or carA or guaA or trpE or gltB | -
ASPARTASE-RXN | L-aspartate ⇌ ammonium + fumarate | CCO-CYTOSOL | 4.3.1.1 | SPO_RS13510 | -
ARGSUCCINSYN-RXN | L-aspartate + L-citrulline + ATP → H+ + L-arginino-succinate + diphosphate + AMP | CCO-CYTOSOL | 6.3.4.5 | SPO_RS00090 | -
ARGSUCCINLYA-RXN | L-arginino-succinate → L-arginine + fumarate | CCO-CYTOSOL | 4.3.2.1 | argH | -
ALANINE-DEHYDROGENASE-RXN | L-alanine + H2O + NAD+ ⇌ pyruvate + ammonium + NADH + H+ | CCO-CYTOSOL | 1.4.1.1 | ald | -